One subsystem of model_Lplantarum_diamond_auto (BioSystemsUM/merlinv4_paper), a genome-scale metabolic model of Lactiplantibacillus plantarum WCFS1: 212 reactions and 212 genes (part 2 of 2).

reaction | equation | compartment | EC | gene rule | PMID
L-Aspartate <=> beta-Alanine + CO2 | L-Aspartate <=> beta-Alanine + CO2 | inside | 4.1.1.15, 4.1.1.11 | lp_0579 | -
ATP + 1-(5-Phospho-D-ribosyl)-5-amino-4-imidazolecarboxylate + L-Aspartate <=> ADP + Orthophosphate + 1-(5'-Phosphoribosyl)-5-amino-4-(N-succinocarboxamide)-imidazole | L-Aspartate + ATP + 1-(5-Phospho-D-ribosyl)-5-amino-4-imidazolecarboxylate <=> ADP + Orthophosphate + 1-(5'-Phosphoribosyl)-5-amino-4-(N-succinocarboxamide)-imidazole | inside | 6.3.2.6 | lp_2727 | -
ATP + 2-(Formamido)-N1-(5'-phosphoribosyl)acetamidine <=> ADP + Orthophosphate + Aminoimidazole ribotide | ATP + 2-(Formamido)-N1-(5'-phosphoribosyl)acetamidine <=> ADP + Aminoimidazole ribotide + Orthophosphate | inside | 6.3.3.1 | lp_2722 | -
ATP + Aminoimidazole ribotide + HCO3- <=> ADP + Orthophosphate + 5-Carboxyamino-1-(5-phospho-D-ribosyl)imidazole | ATP + Aminoimidazole ribotide + HCO3- <=> 5-Carboxyamino-1-(5-phospho-D-ribosyl)imidazole + ADP + Orthophosphate | inside | 6.3.4.18 | lp_2728 or lp_1141 | -
5-Carboxyamino-1-(5-phospho-D-ribosyl)imidazole <=> 1-(5-Phospho-D-ribosyl)-5-amino-4-imidazolecarboxylate | 5-Carboxyamino-1-(5-phospho-D-ribosyl)imidazole <=> 1-(5-Phospho-D-ribosyl)-5-amino-4-imidazolecarboxylate | inside | 5.4.99.18 | lp_2729 | -
Prephenate + NAD+ <=> 3-(4-Hydroxyphenyl)pyruvate + CO2 + NADH + H+ | Prephenate + NAD+ <=> H+ + NADH + 3-(4-Hydroxyphenyl)pyruvate + CO2 | inside | 1.3.1.12 | lp_2034 | -
(R)-3-(4-Hydroxyphenyl)lactate + NADP+ <=> 3-(4-Hydroxyphenyl)pyruvate + NADPH + H+ | (R)-3-(4-Hydroxyphenyl)lactate + NADP+ <=> H+ + NADPH + 3-(4-Hydroxyphenyl)pyruvate | inside | 1.1.1.237 | lp_1082 | -
(R)-3-(4-Hydroxyphenyl)lactate + NAD+ <=> 3-(4-Hydroxyphenyl)pyruvate + NADH + H+ | (R)-3-(4-Hydroxyphenyl)lactate + NAD+ <=> H+ + NADH + 3-(4-Hydroxyphenyl)pyruvate | inside | 1.1.1.237, 1.1.1.110 | lp_1082 | -
(9Z,15Z)-(13S)-12,13-Epoxyoctadeca-9,11,15-trienoic acid + H2O <=> 9-Hydroxy-12-oxo-10(E),15(Z)-octadecadienoic acid | H2O + (9Z,15Z)-(13S)-12,13-Epoxyoctadeca-9,11,15-trienoic acid <=> 9-Hydroxy-12-oxo-10(E),15(Z)-octadecadienoic acid | inside | - | - | -
Tetrangomycin <=> Tetrangulol + H2O | Tetrangomycin <=> H2O + Tetrangulol | inside | - | - | -
4-Hydroxycinnamyl aldehyde + CoA + NADP+ <=> p-Coumaroyl-CoA + NADPH + H+ | NADP+ + 4-Hydroxycinnamyl aldehyde + CoA <=> H+ + NADPH + p-Coumaroyl-CoA | inside | 1.2.1.44 | lp_3098 | -
Starch + Orthophosphate <=> Amylose + D-Glucose 1-phosphate | Orthophosphate + Starch <=> D-Glucose 1-phosphate + Amylose | inside | 2.4.1.1 | lp_0024 | -
UTP + D-Glucose 1-phosphate <=> Diphosphate + UDP-glucose | D-Glucose 1-phosphate + UTP <=> Diphosphate + UDP-glucose | inside | 2.7.7.64, 2.7.7.9 | lp_0757 | -
D-Glucose 1-phosphate <=> alpha-D-Glucose 6-phosphate | D-Glucose 1-phosphate <=> alpha-D-Glucose 6-phosphate | inside | 5.4.2.2, 5.4.2.5 | lp_0764 | -
alpha-D-Glucose 6-phosphate <=> beta-D-Glucose 6-phosphate | alpha-D-Glucose 6-phosphate <=> beta-D-Glucose 6-phosphate | inside | 5.3.1.9, 5.1.3.15 | lp_2502 | -
beta-D-Glucose 6-phosphate + NADP+ <=> D-Glucono-1,5-lactone 6-phosphate + NADPH + H+ | beta-D-Glucose 6-phosphate + NADP+ <=> D-Glucono-1,5-lactone 6-phosphate + H+ + NADPH | inside | 1.1.1.49, 1.1.1.363 | lp_2681 | -
ATP + D-Glucose 1-phosphate <=> Diphosphate + ADP-glucose | D-Glucose 1-phosphate + ATP <=> Diphosphate + ADP-glucose | inside | 2.7.7.27 | lp_0021 | -
D-Glucose 1-phosphate <=> D-Glucose 6-phosphate | D-Glucose 1-phosphate <=> D-Glucose 6-phosphate | inside | 5.4.2.2, 5.4.2.5 | lp_0764 | -
D-Glucose 6-phosphate <=> D-Fructose 6-phosphate | D-Glucose 6-phosphate <=> D-Fructose 6-phosphate | inside | 5.3.1.9 | lp_2502 | -
ATP + D-Fructose <=> ADP + D-Fructose 6-phosphate | ATP + D-Fructose <=> ADP + D-Fructose 6-phosphate | inside | 2.7.1.1, 2.7.1.4 | lp_0184 or lp_3637 | -
dTTP + D-Glucose 1-phosphate <=> Diphosphate + dTDP-glucose | D-Glucose 1-phosphate + dTTP <=> Diphosphate + dTDP-glucose | inside | 2.7.7.24 | lp_1186 | -
dTDP-glucose <=> dTDP-4-oxo-6-deoxy-D-glucose + H2O | dTDP-glucose <=> H2O + dTDP-4-oxo-6-deoxy-D-glucose | inside | 4.2.1.46 | lp_1189 | -
dTDP-4-oxo-6-deoxy-D-glucose <=> dTDP-4-dehydro-beta-L-rhamnose | dTDP-4-oxo-6-deoxy-D-glucose <=> dTDP-4-dehydro-beta-L-rhamnose | inside | 5.1.3.13 | lp_1188 | -
dTDP-L-rhamnose + NADP+ <=> dTDP-4-dehydro-beta-L-rhamnose + NADPH + H+ | NADP+ + dTDP-L-rhamnose <=> H+ + NADPH + dTDP-4-dehydro-beta-L-rhamnose | inside | 1.1.1.133 | lp_1190 | -
Cinnamaldehyde + CoA + NADP+ <=> Cinnamoyl-CoA + NADPH + H+ | NADP+ + Cinnamaldehyde + CoA <=> H+ + NADPH + Cinnamoyl-CoA | inside | 1.2.1.44 | lp_3098 | -
6-Hydroxyprotopine <=> Dihydrosanguinarine + 2 H2O | 6-Hydroxyprotopine <=> 2 H2O + Dihydrosanguinarine | inside | - | - | -
2,4-Dihydroxycinnamoyl-CoA <=> Umbelliferone + CoA | 2,4-Dihydroxycinnamoyl-CoA <=> Umbelliferone + CoA | inside | - | - | -
IMP + NAD+ + H2O <=> Xanthosine 5'-phosphate + NADH + H+ | H2O + NAD+ + IMP <=> Xanthosine 5'-phosphate + H+ + NADH | inside | 1.1.1.205 | lp_3194 | -
(S)-2,3,4,5-Tetrahydropyridine-2-carboxylate + H2O <=> L-2-Aminoadipate 6-semialdehyde | H2O + (S)-2,3,4,5-Tetrahydropyridine-2-carboxylate <=> L-2-Aminoadipate 6-semialdehyde | inside | 1.2.1.31, 1.4.1.18 | - | -
1-(5-Phospho-D-ribosyl)-ATP + H2O <=> Phosphoribosyl-AMP + Diphosphate | H2O + 1-(5-Phospho-D-ribosyl)-ATP <=> Diphosphate + Phosphoribosyl-AMP | inside | 3.6.1.31 | lp_2552 | -
Phosphoribosyl-AMP + H2O <=> 5-(5-Phospho-D-ribosylaminoformimino)-1-(5-phosphoribosyl)-imidazole-4-carboxamide | H2O + Phosphoribosyl-AMP <=> 5-(5-Phospho-D-ribosylaminoformimino)-1-(5-phosphoribosyl)-imidazole-4-carboxamide | inside | 3.5.4.19 | lp_2553 | -
5-(5-Phospho-D-ribosylaminoformimino)-1-(5-phosphoribosyl)-imidazole-4-carboxamide <=> N-(5'-Phospho-D-1'-ribulosylformimino)-5-amino-1-(5''-phospho-D-ribosyl)-4-imidazolecarboxamide | 5-(5-Phospho-D-ribosylaminoformimino)-1-(5-phosphoribosyl)-imidazole-4-carboxamide <=> N-(5'-Phospho-D-1'-ribulosylformimino)-5-amino-1-(5''-phospho-D-ribosyl)-4-imidazolecarboxamide | inside | 5.3.1.16 | lp_2556 | -
(E)-Phenylacetaldoxime <=> (Z)-Phenylacetaldehyde oxime | (E)-Phenylacetaldoxime <=> (Z)-Phenylacetaldehyde oxime | inside | 1.14.14.44 | - | -
2-Oxoglutarate + CoA + NAD+ <=> Succinyl-CoA + CO2 + NADH + H+ | NAD+ + 2-Oxoglutarate + CoA <=> H+ + NADH + Succinyl-CoA + CO2 | inside | 1.2.4.2, 2.3.1.61, 1.8.1.4 | lp_2151 | -
(1R,6R)-1,4,5,5a,6,9-Hexahydrophenazine-1,6-dicarboxylate + Oxygen <=> (1R,10aS)-1,4,10,10a-Tetrahydrophenazine-1-carboxylate + Hydrogen peroxide + CO2 | Oxygen + (1R,6R)-1,4,5,5a,6,9-Hexahydrophenazine-1,6-dicarboxylate <=> (1R,10aS)-1,4,10,10a-Tetrahydrophenazine-1-carboxylate + Hydrogen peroxide + CO2 | inside | - | - | -
(1R,10aS)-1,4,10,10a-Tetrahydrophenazine-1-carboxylate <=> (1R)-1,4,5,10-Tetrahydrophenazine-1-carboxylate | (1R,10aS)-1,4,10,10a-Tetrahydrophenazine-1-carboxylate <=> (1R)-1,4,5,10-Tetrahydrophenazine-1-carboxylate | inside | - | - | -
(1R)-1,4,5,10-Tetrahydrophenazine-1-carboxylate + Oxygen <=> 5,10-Dihydrophenazine + Hydrogen peroxide + CO2 | Oxygen + (1R)-1,4,5,10-Tetrahydrophenazine-1-carboxylate <=> 5,10-Dihydrophenazine + Hydrogen peroxide + CO2 | inside | - | - | -
5,10-Dihydrophenazine + Oxygen <=> Phenazine + Hydrogen peroxide | Oxygen + 5,10-Dihydrophenazine <=> Phenazine + Hydrogen peroxide | inside | - | - | -
ATP + (R)-Mevalonate <=> ADP + (R)-5-Phosphomevalonate | ATP + (R)-Mevalonate <=> ADP + (R)-5-Phosphomevalonate | inside | 2.7.1.36 | lp_1735 | -
ATP + (R)-5-Phosphomevalonate <=> ADP + (R)-5-Diphosphomevalonate | ATP + (R)-5-Phosphomevalonate <=> ADP + (R)-5-Diphosphomevalonate | inside | 2.7.4.2 | lp_1733 | -
ATP + (R)-5-Diphosphomevalonate <=> ADP + Orthophosphate + Isopentenyl diphosphate + CO2 | ATP + (R)-5-Diphosphomevalonate <=> ADP + Isopentenyl diphosphate + Orthophosphate + CO2 | inside | 4.1.1.33 | lp_1734 | -
Geranyl diphosphate + Isopentenyl diphosphate <=> Diphosphate + trans,trans-Farnesyl diphosphate | Isopentenyl diphosphate + Geranyl diphosphate <=> Diphosphate + trans,trans-Farnesyl diphosphate | inside | 2.5.1.10 | lp_1602 | -
2 trans,trans-Farnesyl diphosphate <=> Diphosphate + Presqualene diphosphate | 2 trans,trans-Farnesyl diphosphate <=> Diphosphate + Presqualene diphosphate | inside | 2.5.1.21, 2.5.1.96, 2.5.1.103 | lp_3263 | -
trans,trans-Farnesyl diphosphate + Isopentenyl diphosphate <=> Diphosphate + Geranylgeranyl diphosphate | trans,trans-Farnesyl diphosphate + Isopentenyl diphosphate <=> Diphosphate + Geranylgeranyl diphosphate | inside | 2.5.1.29 | lp_1602 | -
Isopentenyl diphosphate <=> Dimethylallyl diphosphate | Isopentenyl diphosphate <=> Dimethylallyl diphosphate | inside | 5.3.3.2 | lp_1732 | -
Dimethylallyl diphosphate + Isopentenyl diphosphate <=> Diphosphate + Geranyl diphosphate | Dimethylallyl diphosphate + Isopentenyl diphosphate <=> Diphosphate + Geranyl diphosphate | inside | 2.5.1.1 | lp_1602 | -
1D-myo-Inositol 3-phosphate + H2O <=> myo-Inositol + Orthophosphate | H2O + 1D-myo-Inositol 3-phosphate <=> myo-Inositol + Orthophosphate | inside | 3.1.3.25 | lp_2147 | -
myo-Inositol + NAD+ <=> 2,4,6/3,5-Pentahydroxycyclohexanone + NADH + H+ | myo-Inositol + NAD+ <=> H+ + 2,4,6/3,5-Pentahydroxycyclohexanone + NADH | inside | 1.1.1.18 | lp_3612 or lp_3606 or lp_3605 or lp_3608 | -
(E)-2-Methylpropanal oxime <=> (Z)-2-Methylpropanal oxime | (E)-2-Methylpropanal oxime <=> (Z)-2-Methylpropanal oxime | inside | 1.14.14.41 | - | -
Strictosidine aglycone <=> Dialdehyde | Strictosidine aglycone <=> Dialdehyde | inside | - | - | -
Dialdehyde + H+ <=> 4,21-Dehydrocorynantheine aldehyde + H2O | H+ + Dialdehyde <=> H2O + 4,21-Dehydrocorynantheine aldehyde | inside | - | - | -
4,21-Dehydrocorynantheine aldehyde <=> 4,21-Dehydrogeissoschizine | 4,21-Dehydrocorynantheine aldehyde <=> 4,21-Dehydrogeissoschizine | inside | - | - | -
4,21-Dehydrogeissoschizine <=> Cathenamine | 4,21-Dehydrogeissoschizine <=> Cathenamine | inside | - | - | -
1,6,6-Trimethyl-2,7-dioxabicyclo[3.2.2]nonan-3-one <=> 4,5-Dihydro-5,5-dimethyl-4-(3-oxobutyl)furan-2(3H)-one | 1,6,6-Trimethyl-2,7-dioxabicyclo[3.2.2]nonan-3-one <=> 4,5-Dihydro-5,5-dimethyl-4-(3-oxobutyl)furan-2(3H)-one | inside | - | - | -
Coniferyl aldehyde + CoA + NADP+ <=> Feruloyl-CoA + NADPH + H+ | NADP+ + Coniferyl aldehyde + CoA <=> H+ + NADPH + Feruloyl-CoA | inside | 1.2.1.44 | lp_3098 | -
Caffeic aldehyde + CoA + NADP+ <=> Caffeoyl-CoA + NADPH + H+ | Caffeic aldehyde + NADP+ + CoA <=> H+ + Caffeoyl-CoA + NADPH | inside | 1.2.1.44 | lp_3098 | -
Chanoclavine-I aldehyde + H+ <=> 6,8-Dimethyl-6,7,8,9-tetradehydroergoline + H2O | H+ + Chanoclavine-I aldehyde <=> H2O + 6,8-Dimethyl-6,7,8,9-tetradehydroergoline | inside | - | - | -
Acyl phosphate + sn-Glycerol 3-phosphate <=> 1-Acyl-sn-glycerol 3-phosphate + Orthophosphate | sn-Glycerol 3-phosphate + Acyl phosphate <=> 1-Acyl-sn-glycerol 3-phosphate + Orthophosphate | inside | 2.3.1.275 | lp_1842 | -
4-(Cytidine 5'-diphospho)-2-C-methyl-D-erythritol + ATP <=> 2-Phospho-4-(cytidine 5'-diphospho)-2-C-methyl-D-erythritol + ADP | 4-(Cytidine 5'-diphospho)-2-C-methyl-D-erythritol + ATP <=> 2-Phospho-4-(cytidine 5'-diphospho)-2-C-methyl-D-erythritol + ADP | inside | 2.7.1.148 | lp_0460 | -
(5aS)-5,5a-Dihydrophenazine-1,6-dicarboxylate <=> 5,10-Dihydrophenazine-1,6-dicarboxylate | (5aS)-5,5a-Dihydrophenazine-1,6-dicarboxylate <=> 5,10-Dihydrophenazine-1,6-dicarboxylate | inside | - | - | -
5,10-Dihydrophenazine-1,6-dicarboxylate + Oxygen <=> Phenazine-1,6-dicarboxylic acid + Hydrogen peroxide | Oxygen + 5,10-Dihydrophenazine-1,6-dicarboxylate <=> Phenazine-1,6-dicarboxylic acid + Hydrogen peroxide | inside | - | - | -
Maltodextrin + H2O <=> Maltose | H2O + Maltodextrin <=> Maltose | inside | 3.2.1.133, 3.2.1.2, 3.2.1.1 | lp_0179 | -
Starch <=> Dextrin + Maltose | Starch <=> Dextrin + Maltose | inside | 3.2.1.133, 3.2.1.2, 3.2.1.1 | lp_0179 | -
ATP + L-Homoserine <=> ADP + O-Phospho-L-homoserine | ATP + L-Homoserine <=> ADP + O-Phospho-L-homoserine | inside | 2.7.1.39 | lp_0572 | -
O-Phospho-L-homoserine + H2O <=> L-Threonine + Orthophosphate | H2O + O-Phospho-L-homoserine <=> L-Threonine + Orthophosphate | inside | 4.2.3.1 | lp_2758 | -
3-Hexenal + NADH + H+ <=> 3-Hexenol + NAD+ | H+ + NADH + 3-Hexenal <=> NAD+ + 3-Hexenol | inside | 1.1.1.1 | lp_3054 or lp_3662 or lp_1665 | -
2-Dehydro-3-deoxy-D-arabino-heptonate 7-phosphate <=> 3-Dehydroquinate + Orthophosphate | 2-Dehydro-3-deoxy-D-arabino-heptonate 7-phosphate <=> 3-Dehydroquinate + Orthophosphate | inside | 4.2.3.4 | lp_1086 | -
3-Dehydroquinate <=> 3-Dehydroshikimate + H2O | 3-Dehydroquinate <=> H2O + 3-Dehydroshikimate | inside | 4.2.1.10 | lp_3493 | -
Shikimate + NADP+ <=> 3-Dehydroshikimate + NADPH + H+ | Shikimate + NADP+ <=> H+ + NADPH + 3-Dehydroshikimate | inside | 1.1.1.282, 1.1.1.25 | lp_1084 or lp_3498 or lp_3499 or lp_3494 | -
L-Histidinol phosphate + H2O <=> L-Histidinol + Orthophosphate | H2O + L-Histidinol phosphate <=> L-Histidinol + Orthophosphate | inside | 3.1.3.15 | lp_2563 | -
L-Histidinol + NAD+ <=> L-Histidinal + NADH + H+ | L-Histidinol + NAD+ <=> H+ + NADH + L-Histidinal | inside | 1.1.1.23 | lp_2559 | -
L-Histidinal + H2O + NAD+ <=> L-Histidine + NADH + H+ | H2O + NAD+ + L-Histidinal <=> H+ + L-Histidine + NADH | inside | 1.1.1.23 | lp_2559 | -
5-Hydroxyferuloyl-CoA + NADPH + H+ <=> 5-Hydroxyconiferaldehyde + CoA + NADP+ | H+ + NADPH + 5-Hydroxyferuloyl-CoA <=> NADP+ + 5-Hydroxyconiferaldehyde + CoA | inside | 1.2.1.44 | lp_3098 | -
Sinapoyl aldehyde + CoA + NADP+ <=> Sinapoyl-CoA + NADPH + H+ | Sinapoyl aldehyde + NADP+ + CoA <=> H+ + NADPH + Sinapoyl-CoA | inside | 1.2.1.44 | lp_3098 | -
(10aS)-10,10a-Dihydrophenazine-1-carboxylate <=> 5,10-Dihydrophenazine-1-carboxylate | (10aS)-10,10a-Dihydrophenazine-1-carboxylate <=> 5,10-Dihydrophenazine-1-carboxylate | inside | - | - | -
5,10-Dihydrophenazine-1-carboxylate + Oxygen <=> Phenazine-1-carboxylate + Hydrogen peroxide | Oxygen + 5,10-Dihydrophenazine-1-carboxylate <=> Phenazine-1-carboxylate + Hydrogen peroxide | inside | - | - | -
Reduced FMN + NAD+ <=> FMN + NADH + H+ | NAD+ + Reduced FMN <=> H+ + NADH + FMN | inside | 1.5.1.42, 1.5.1.39, 1.5.1.36, 1.5.1.41 | lp_2733 | -
Carbamoyl phosphate + L-Ornithine <=> Orthophosphate + L-Citrulline | Carbamoyl phosphate + L-Ornithine <=> L-Citrulline + Orthophosphate | inside | 2.1.3.3 | lp_0532 | -
2 Hydrogen peroxide <=> Oxygen + 2 H2O | 2 Hydrogen peroxide <=> 2 H2O + Oxygen | inside | 1.11.1.21, 1.11.1.6 | lp_3578 | -
D-Glycerate + NAD+ <=> Hydroxypyruvate + NADH + H+ | D-Glycerate + NAD+ <=> H+ + NADH + Hydroxypyruvate | inside | 1.1.1.81, 1.1.1.29, 1.1.1.26 | lp_0785 | -
D-Glycerate + NADP+ <=> Hydroxypyruvate + NADPH + H+ | D-Glycerate + NADP+ <=> H+ + NADPH + Hydroxypyruvate | inside | 1.1.1.79, 1.1.1.81 | lp_0785 or lp_0785 | -
Dopaxanthin quinone <=> Betanidin | Dopaxanthin quinone <=> Betanidin | inside | - | - | -
Hydroxymethylbilane <=> Uroporphyrinogen I + H2O | Hydroxymethylbilane <=> H2O + Uroporphyrinogen I | inside | - | - | -
(13S,14R)-1,8-Dihydroxy-13-O-acetyl-N-methylcanadine <=> 4'-O-Desmethyl-3-O-acetylpapaveroxine + H+ | (13S,14R)-1,8-Dihydroxy-13-O-acetyl-N-methylcanadine <=> H+ + 4'-O-Desmethyl-3-O-acetylpapaveroxine | inside | - | - | -
Dihydrochanoclavine-I aldehyde + H+ <=> 6,8-Dimethyl-6,7-didehydroergoline + H2O | H+ + Dihydrochanoclavine-I aldehyde <=> H2O + 6,8-Dimethyl-6,7-didehydroergoline | inside | - | - | -
Fumiquinazoline C <=> Fumiquinazoline D | Fumiquinazoline C <=> Fumiquinazoline D | inside | - | - | -
(R)-Pantoate + NADP+ <=> 2-Dehydropantoate + NADPH + H+ | (R)-Pantoate + NADP+ <=> H+ + NADPH + 2-Dehydropantoate | inside | 1.1.1.169 | lp_2788 or lp_2532 | -
6-Hydroxyferuloyl-CoA <=> Scopoletin + CoA | 6-Hydroxyferuloyl-CoA <=> Scopoletin + CoA | inside | - | - | -
alpha-D-Glucose <=> beta-D-Glucose | alpha-D-Glucose <=> beta-D-Glucose | inside | 5.1.3.3 | lp_1731 or lp_3487 | -
Fe-coproporphyrin III + 2 H+ <=> Coproporphyrin III + Fe2+ | 2 H+ + Fe-coproporphyrin III <=> Coproporphyrin III + Fe2+ | inside | 4.99.1.9 | lp_1296 | -
L-Proline + NADP+ <=> (S)-1-Pyrroline-5-carboxylate + NADPH + H+ | NADP+ + L-Proline <=> H+ + NADPH + (S)-1-Pyrroline-5-carboxylate | inside | 1.5.1.2 | lp_0561 | -
L-Proline + NAD+ <=> (S)-1-Pyrroline-5-carboxylate + NADH + H+ | NAD+ + L-Proline <=> H+ + NADH + (S)-1-Pyrroline-5-carboxylate | inside | 1.5.1.2 | lp_0561 | -
Sucrose + H2O <=> D-Fructose + D-Glucose | H2O + Sucrose <=> D-Glucose + D-Fructose | inside | 3.2.1.26, 3.2.1.20, 3.2.1.10, 3.2.1.48 | lp_3220 or lp_0193 or lp_3627 or lp_0187 or lp_0189 or lp_0263 or lp_3641 or lp_0174 or lp_3534 | -
3alpha-Hydroxy-3,5-dihydromonacolin L acid <=> Monacolin L acid + H2O | 3alpha-Hydroxy-3,5-dihydromonacolin L acid <=> H2O + Monacolin L acid | inside | 1.14.14.124 | - | -
Dopamine + Betalamic acid <=> Miraxanthin-V + H2O | Dopamine + Betalamic acid <=> H2O + Miraxanthin-V | inside | - | - | -
Ethanol + NAD+ <=> Acetaldehyde + NADH + H+ | NAD+ + Ethanol <=> H+ + Acetaldehyde + NADH | inside | 1.1.1.71, 1.1.1.1 | lp_3662 or lp_1665 or lp_3054 | -
Papaveroxine <=> Narcotine hemiacetal | Papaveroxine <=> Narcotine hemiacetal | inside | - | - | -
ATP + Sulfate <=> Diphosphate + Adenylyl sulfate | ATP + Sulfate <=> Diphosphate + Adenylyl sulfate | inside | 2.7.7.4 | lp_1378 | -
ATP + AMP <=> 2 ADP | AMP + ATP <=> 2 ADP | inside | 2.7.4.3 | lp_1058 | -
2-Oxoadipate + CoA + NAD+ <=> Glutaryl-CoA + CO2 + NADH + H+ | NAD+ + 2-Oxoadipate + CoA <=> H+ + NADH + Glutaryl-CoA + CO2 | inside | 1.2.4.2, 2.3.1.61, 1.8.1.4 | lp_2151 | -
(R)-Mevalonate + CoA + 2 NAD+ <=> (S)-3-Hydroxy-3-methylglutaryl-CoA + 2 NADH + 2 H+ | 2 NAD+ + (R)-Mevalonate + CoA <=> 2 H+ + 2 NADH + (S)-3-Hydroxy-3-methylglutaryl-CoA | inside | 1.1.1.88 | lp_0447 | -
4'-O-Desmethylpapaveroxine <=> Narcotoline hemiacetal | 4'-O-Desmethylpapaveroxine <=> Narcotoline hemiacetal | inside | - | - | -
L-Tyrosine + Betalamic acid <=> Portulacaxanthin II + H2O | L-Tyrosine + Betalamic acid <=> H2O + Portulacaxanthin II | inside | - | - | -
Dodecanoyl-[acyl-carrier protein] + H2O <=> Acyl-carrier protein + Dodecanoic acid | H2O + Dodecanoyl-[acyl-carrier protein] <=> Acyl-carrier protein + Dodecanoic acid | inside | 3.1.2.21, 3.1.2.14 | lp_0708 | -
ATP + Shikimate <=> ADP + Shikimate 3-phosphate | Shikimate + ATP <=> ADP + Shikimate 3-phosphate | inside | 2.7.1.71 | lp_2033 | -
N-(5-Phospho-D-ribosyl)anthranilate <=> 1-(2-Carboxyphenylamino)-1-deoxy-D-ribulose 5-phosphate | N-(5-Phospho-D-ribosyl)anthranilate <=> 1-(2-Carboxyphenylamino)-1-deoxy-D-ribulose 5-phosphate | inside | 5.3.1.24 | lp_1656 or lp_2556 | -
1-(2-Carboxyphenylamino)-1-deoxy-D-ribulose 5-phosphate <=> Indoleglycerol phosphate + CO2 + H2O | 1-(2-Carboxyphenylamino)-1-deoxy-D-ribulose 5-phosphate <=> H2O + Indoleglycerol phosphate + CO2 | inside | 4.1.1.48 | lp_1655 | -
16-Epivellosimine <=> Vellosimine | 16-Epivellosimine <=> Vellosimine | inside | - | - | -
ATP + 1,2-Diacyl-sn-glycerol <=> ADP + Phosphatidate | ATP + 1,2-Diacyl-sn-glycerol <=> ADP + Phosphatidate | inside | 2.7.1.107 | lp_1968 or lp_1150 | -
CTP + Phosphatidate <=> Diphosphate + CDP-diacylglycerol | Phosphatidate + CTP <=> Diphosphate + CDP-diacylglycerol | inside | 2.7.7.41 | lp_2050 | -
2-Phosphoglycolate + H2O <=> Glycolate + Orthophosphate | H2O + 2-Phosphoglycolate <=> Glycolate + Orthophosphate | inside | 3.1.3.18 | lp_3544 or lp_0872 | -
(E)-2-Methylbutanal oxime <=> (Z)-2-Methylbutanal oxime | (E)-2-Methylbutanal oxime <=> (Z)-2-Methylbutanal oxime | inside | 1.14.14.41 | - | -
ATP + 5-Phosphoribosylamine + Glycine <=> ADP + Orthophosphate + 5'-Phosphoribosylglycinamide | Glycine + ATP + 5-Phosphoribosylamine <=> 5'-Phosphoribosylglycinamide + ADP + Orthophosphate | inside | 6.3.4.13 | lp_2719 | -

Subsystem: Biosynthesis of secondary metabolites